bin8.mdl (vicru93/Community-scale-metabolic-modelling-in-AD): Valine, leucine and isoleucine degradation
Organism: an organism or community that the file does not name
18 reactions and 9 genes.
The model file names no subsystems; reactions are grouped by the subsystem or pathway that their identifiers have in BiGG, VMH, KEGG or MetaCyc, so a group may be only a fragment of its pathway.

1. Propanoyl-CoA:carbon-dioxide ligase (ADP-forming), EC 6.4.1.3
   ATP + Propionyl-CoA + H2CO3 => ADP + Phosphate + H+ + D-methylmalonyl-CoA  (cytosol)
   Genes: bin8_SPAdes_re-assembly_contigs.fa_assembly.RAST.CDS.218

2. Methylmalonyl-CoA epimerase, EC 5.1.99.1
   L-methylmalonyl-CoA <=> D-methylmalonyl-CoA  (cytosol)
   Genes: bin8_SPAdes_re-assembly_contigs.fa_assembly.RAST.CDS.848_mRNA and bin8_SPAdes_re-assembly_contigs.fa_assembly.RAST.CDS.848

3. 2-methylpropanoyl-CoA:enzyme N6-(dihydrolipoyl)lysine S-(2-methylpropanoyl)transferase, EC 2.3.1.168
   Dihydrolipoamide + Isobutyryl-CoA <=> CoA + S-(2-Methylpropionyl)-dihydrolipoamide  (cytosol)
   Genes: bin8_SPAdes_re-assembly_contigs.fa_assembly.RAST.CDS.838 and bin8_SPAdes_re-assembly_contigs.fa_assembly.RAST.CDS.838_mRNA

4. rxn07431, EC 1.2.4.4
   Lipoamide + 2-Methyl-1-hydroxypropyl-TPP <=> TPP + S-(2-Methylpropionyl)-dihydrolipoamide  (cytosol)
   Genes: bin8_SPAdes_re-assembly_contigs.fa_assembly.RAST.CDS.837

5. rxn07434, EC 1.2.4.4
   TPP + H+ + 3MOP => CO2 + 2-Methyl-1-hydroxybutyl-TPP  (cytosol)
   Genes: bin8_SPAdes_re-assembly_contigs.fa_assembly.RAST.CDS.837

6. rxn07435, EC 1.2.4.4
   Lipoamide + 2-Methyl-1-hydroxybutyl-TPP <=> TPP + S-(2-Methylbutanoyl)-dihydrolipoamide-E  (cytosol)
   Genes: bin8_SPAdes_re-assembly_contigs.fa_assembly.RAST.CDS.837

7. rxn07433, EC 1.2.4.4
   Lipoamide + 3-Methyl-1-hydroxybutyl-TPP <=> TPP + S-(3-Methylbutanoyl)-dihydrolipoamide-E  (cytosol)
   Genes: bin8_SPAdes_re-assembly_contigs.fa_assembly.RAST.CDS.837

8. rxn07430, EC 1.2.4.4
   TPP + H+ + 3-Methyl-2-oxobutanoate => CO2 + 2-Methyl-1-hydroxypropyl-TPP  (cytosol)
   Genes: bin8_SPAdes_re-assembly_contigs.fa_assembly.RAST.CDS.837

9. rxn07432, EC 1.2.4.4
   TPP + H+ + 4MOP => CO2 + 3-Methyl-1-hydroxybutyl-TPP  (cytosol)
   Genes: bin8_SPAdes_re-assembly_contigs.fa_assembly.RAST.CDS.837

10. 3-methylbutanoyl-CoA:enzyme N6-(dihydrolipoyl)lysine S-(3-methylbutanoyl)transferase, EC 2.3.1.168
   Dihydrolipoamide + Isovaleryl-CoA <=> CoA + S-(3-Methylbutanoyl)-dihydrolipoamide-E  (cytosol)
   Genes: bin8_SPAdes_re-assembly_contigs.fa_assembly.RAST.CDS.838 and bin8_SPAdes_re-assembly_contigs.fa_assembly.RAST.CDS.838_mRNA

11. (S)-2-methylbutanoyl-CoA:enzyme N6-(dihydrolipoyl)lysine S-(2-methylbutanoyl)transferase, EC 2.3.1.168
   Dihydrolipoamide + 2-Methylbutyryl-CoA <=> CoA + S-(2-Methylbutanoyl)-dihydrolipoamide-E  (cytosol)
   Genes: bin8_SPAdes_re-assembly_contigs.fa_assembly.RAST.CDS.838 and bin8_SPAdes_re-assembly_contigs.fa_assembly.RAST.CDS.838_mRNA

12. (R)-Methylmalonyl-CoA CoA-carbonylmutase, EC 5.4.99.2
   Succinyl-CoA => L-methylmalonyl-CoA  (cytosol)
   Genes: bin8_SPAdes_re-assembly_contigs.fa_assembly.RAST.CDS.847_mRNA and bin8_SPAdes_re-assembly_contigs.fa_assembly.RAST.CDS.847

13. acetyl-CoA:propanoyl-CoA 2-C-acetyltransferase, EC 2.3.1.9, 2.3.1.16
   Acetyl-CoA + Propionyl-CoA <=> CoA + 2-Methylacetoacetyl-CoA  (cytosol)
   Genes: bin8_SPAdes_re-assembly_contigs.fa_assembly.RAST.CDS.413

14. (2S,3S)-3-hydroxy-2-methylbutanoyl-CoA:NAD+ oxidoreductase, EC 1.1.1.178, 1.1.1.35
   NADH + H+ + 2-Methylacetoacetyl-CoA => 2-methyl-3-hydroxy-butyryl-CoA + NAD  (cytosol)

15. (2S,3S)-3-Hydroxy-2-methylbutanoyl-CoA hydro-liase, EC 4.2.1.17
   2-methyl-3-hydroxy-butyryl-CoA => Tiglyl-CoA + H2O  (cytosol)

16. L-Isoleucine:2-oxoglutarate aminotransferase, EC 2.6.1.42
   L-Glutamate + 3MOP => 2-Oxoglutarate + L-Isoleucine  (cytosol)

17. L-leucine:NAD+ oxidoreductase(deaminating), EC 1.4.1.9
   NADH + NH3 + H+ + 4MOP => H2O + NAD + L-Leucine  (cytosol)

18. L-Valine:2-oxoglutarate aminotransferase, EC 2.6.1.6, 2.6.1.42
   L-Glutamate + 3-Methyl-2-oxobutanoate => 2-Oxoglutarate + L-Valine  (cytosol)